1403336.3 (emmamglass/PATHGENN): Transport
Organism: Porphyromonas gingivalis AJW4
47 reactions.
The model file names no subsystems; reactions are grouped by the subsystem or pathway that their identifiers have in BiGG, VMH, KEGG or MetaCyc, so a group may be only a fragment of its pathway.

1. L-proline transport via diffusion (extracellular to periplasm) (rxn09193_c)
   L-Proline [extracellular] ⇌ L-Proline [cytosol]

2. Abc-Type Manganese Permease Complex (rxn05149_c), EC 3.6.3.35, 3.A.1.15.-, 7.2.2.c
   Mn2+ [extracellular] + H2O [extracellular] + ATP [cytosol] ⇌ Mn2+ [cytosol] + ADP [cytosol] + Phosphate [cytosol] + H+ [cytosol]

3. Nicotinamide Transport (rxn10867_c)
   Nicotinamide [extracellular] ⇌ Nicotinamide [cytosol]

4. Sulfite Reductase (methylmenaquinone) (rxn13746_c)
   Sulfite [extracellular] + 3 methymenaquinol 7 [extracellular] ⇌ 3 methylmenaquinone 7 [cytosol] + 3 H2O [cytosol] + H2S [cytosol]

5. Tetrathionate Reductase (rxn13752_c)
   Tetrathionate [extracellular] + methymenaquinol 7 [extracellular] ⇌ 2 H2S2O3 [cytosol] + methylmenaquinone 7 [cytosol]

6. Trithionate Reductase (rxn30531_c)
   Trithionate [extracellular] + Menaquinol 8 [extracellular] ⇌ Menaquinone 8 [cytosol] + Sulfite [cytosol] + H2S2O3 [cytosol]

7. sulfate transport exchange via proton symport (rxn10604_c)
   H+ [extracellular] + Sulfite [extracellular] ⇌ H+ [cytosol] + Sulfite [cytosol]

8. Oxaloacetate Decarboxylase (na pump) (rxn30509_c)
   Oxaloacetate [extracellular] + H+ [extracellular] + 2 Na+ [extracellular] ⇌ CO2 [cytosol] + Pyruvate [cytosol] + 2 Na+ [cytosol]

9. Fructose-6-phosphate transport via phosphate antiport (rxn05554_c)
   D-fructose-6-phosphate [extracellular] + 2 Phosphate [extracellular] ⇌ 2 Phosphate [cytosol] + D-fructose-6-phosphate [cytosol]

10. D-Fructose 6-phosphate transport via proton symport (rxn12537_c)
   H+ [extracellular] + D-fructose-6-phosphate [extracellular] ⇌ H+ [cytosol] + D-fructose-6-phosphate [cytosol]

11. Folate Transport (Plasma Membrane) (rxn29888_c)
   Folate [extracellular] ⇌ Folate [cytosol]

12. TRANS-RXN-227.cm (rxn29082_c)
   Citrulline [extracellular] ⇌ Citrulline [cytosol]

13. Thiamine transport via diffusion (extracellular to periplasm) (rxn09300_c)
   Thiamin [extracellular] ⇌ Thiamin [cytosol]

14. Chloride/Proton Antiport (rxn08233_c)
   2 Cl- [extracellular] + H+ [extracellular] ⇌ 2 Cl- [cytosol] + H+ [cytosol]

15. calcium (Ca+2) transport via diffusion (extracellular to periplasm) (rxn08186_c)
   Ca2+ [extracellular] ⇌ Ca2+ [cytosol]

16. Cotransport of L-methionine and H+ (rxn47471_c)
   2 L-Methionine [extracellular] + 2 H+ [extracellular] ⇌ 2 L-Methionine [cytosol] + 2 H+ [cytosol]

17. Cotransport of L-histidine and H+ (rxn44825_c)
   2 H+ [extracellular] + 2 L-Histidine [extracellular] ⇌ 2 H+ [cytosol] + 2 L-Histidine [cytosol]

18. Mg2+-Importing Atpase (rxn08924_c), EC 3.6.3.2, 7.2.2.m
   H2O [extracellular] + ATP [cytosol] + Mg [extracellular] → ADP [cytosol] + Phosphate [cytosol] + H+ [cytosol] + Mg [cytosol]

19. Riboflavin permease (rxn05224_c)
   Riboflavin [extracellular] ⇌ Riboflavin [cytosol]

20. Orotate transport via proton symport (2 H) (periplasm) (rxn09049_c)
   Orotate [extracellular] + 2 H+ [extracellular] ⇌ 2 H+ [cytosol] + Orotate [cytosol]

21. adenosine transport via diffusion (extracellular to periplasm) (rxn08069_c)
   Adenosine [extracellular] ⇌ Adenosine [cytosol]

22. L-tyrosine transport via diffusion (extracellular to periplasm) (rxn09339_c)
   L-Tyrosine [extracellular] ⇌ L-Tyrosine [cytosol]

23. Pantothenate transport via diffusion (extracellular to periplasm) (rxn09166_c)
   PAN [extracellular] ⇌ PAN [cytosol]

24. Light_rxn_1 (rxn31584_c)
   2 NADPH [cytosol] + O2 [cytosol] + 14 H+ [cytosol] → 2 H2O [extracellular] + 2 NADP [cytosol] + 12 H+ [extracellular]

25. TRANS-RXN0-240.cp (rxn29122_c)
   BIOT [extracellular] ⇌ BIOT [cytosol]

26. Trans-Rxnbwi-115362.Ce.Maizeexp.Val_Val (rxn05245_c)
   L-Valine [extracellular] ⇌ L-Valine [cytosol]

27. Pyridoxine active transporter (COG3601_c)
   H2O [cytosol] + ATP [cytosol] + Pyridoxol [extracellular] → ADP [cytosol] + Phosphate [cytosol] + H+ [cytosol] + Pyridoxol [cytosol]

28. Cotransport of L-cysteine and H+ (rxn47074_c)
   2 H+ [extracellular] + 2 L-Cysteine [extracellular] ⇌ 2 H+ [cytosol] + 2 L-Cysteine [cytosol]

29. Nonpolar-Amino-Acid-Transporting Atpase (rxn05168_c), EC 3.6.3.22
   L-Valine [extracellular] + H2O [extracellular] + ATP [cytosol] → ADP [cytosol] + Phosphate [cytosol] + H+ [cytosol] + L-Valine [cytosol]

30. Nonpolar-Amino-Acid-Transporting Atpase (rxn18585_c), EC 3.6.3.22
   L-Tryptophan [extracellular] + H2O [extracellular] + ATP [cytosol] → ADP [cytosol] + Phosphate [cytosol] + L-Tryptophan [cytosol] + H+ [cytosol]

31. deoxycytidine transport via diffusion (extracellular to periplasm) (rxn08317_c)
   Deoxycytidine [extracellular] ⇌ Deoxycytidine [cytosol]

32. Rxnbwi-115367.Ce (rxn05166_c)
   Co2+ [extracellular] + H2O [extracellular] + ATP [cytosol] ⇌ ADP [cytosol] + Phosphate [cytosol] + H+ [cytosol] + Co2+ [cytosol]

33. Cotransport of L-phenylalanine and H+ (rxn40745_c)
   2 L-Phenylalanine [extracellular] + 2 H+ [extracellular] ⇌ 2 L-Phenylalanine [cytosol] + 2 H+ [cytosol]

34. 3-Oxalomalate transport via proton symport (rxn12545_c)
   3-Oxalomalate [extracellular] + 3 H+ [extracellular] ⇌ 3 H+ [cytosol] + 3-Oxalomalate [cytosol]

35. Cotransport of L-alanine and H+ (rxn47859_c)
   2 L-Alanine [extracellular] + 2 H+ [extracellular] ⇌ 2 L-Alanine [cytosol] + 2 H+ [cytosol]

36. Nitrite Transport In Via Proton Symport, Reversible (rxn05625_c)
   Nitrite [extracellular] + H+ [extracellular] ⇌ H+ [cytosol] + Nitrite [cytosol]

37. Cotransport of L-leucine and H+ (rxn46214_c)
   2 H+ [extracellular] + 2 L-Leucine [extracellular] ⇌ 2 H+ [cytosol] + 2 L-Leucine [cytosol]

38. nitrite Reductase (Menaquinole-8, periplasm) (rxn09019_c)
   H+ [extracellular] + Nitrite [extracellular] + 3 Menaquinol 8 [extracellular] → 2 H2O [cytosol] + NH3 [cytosol] + 3 Menaquinone 8 [cytosol]

39. Octadecenoate (n-C18:1) transport via facilitated irreversible diffusion (extracellular to periplasm) (rxn09035_c)
   octadecenoate [extracellular] ⇌ octadecenoate [cytosol]

40. Asparagine/Na+ symporter (rxn34491_c)
   L-Asparagine [extracellular] + Na+ [extracellular] ⇌ L-Asparagine [cytosol] + Na+ [cytosol]

41. sodium independent glutamine/arginine exchange (rxn27379_c)
   L-Arginine [extracellular] + L-Glutamine [extracellular] ⇌ L-Arginine [cytosol] + L-Glutamine [cytosol]

42. Cotransport of L-serine and H+ (rxn42988_c)
   2 L-Serine [extracellular] + 2 H+ [extracellular] ⇌ 2 L-Serine [cytosol] + 2 H+ [cytosol]

43. Cotransport of L-glycine and H+ (rxn42058_c)
   2 Glycine [extracellular] + 2 H+ [extracellular] ⇌ 2 Glycine [cytosol] + 2 H+ [cytosol]

44. L-Lysine Transport Out Via Proton Antiport Reversible (rxn05305_c)
   L-Lysine [extracellular] + H+ [extracellular] ⇌ L-Lysine [cytosol] + H+ [cytosol]

45. L-Isoleucine Transport In Via Sodium Symport (rxn05241_c)
   L-Isoleucine [extracellular] + Na+ [extracellular] ⇌ L-Isoleucine [cytosol] + Na+ [cytosol]

46. Aspartate-glutamate transporter (rxn13231_c)
   L-Glutamate [extracellular] + L-Aspartate [extracellular] ⇌ L-Glutamate [cytosol] + L-Aspartate [cytosol]

47. L-threonine  via sodium symport (periplasm) (rxn09306_c)
   L-Threonine [extracellular] + Na+ [extracellular] ⇌ L-Threonine [cytosol] + Na+ [cytosol]